Pathway: Metabolic pathways - Campylobacter jejuni subsp. jejuni PT14 (part 2 of 5)
KEGG pathway cjp01100
Organism: Campylobacter jejuni subsp. jejuni PT14 (Prokaryotes > Bacteria > Campylobacterota > Campylobacter)
Genes are placed on KEGG's reference pathway by orthology. The organism may not use every step.

## UDP-MurNAc biosynthesis, Fru-6P => UDP-MurNAc (module M00995, complete in this genome)
(3) alpha-D-Glucosamine 1-phosphate <=> N-Acetyl-alpha-D-glucosamine 1-phosphate. Acetyl-CoA + alpha-D-Glucosamine 1-phosphate <=> CoA + N-Acetyl-alpha-D-glucosamine 1-phosphate (R05332, EC 2.3.1.157). Catalysed by bifunctional UDP-N-acetylglucosamine pyrophosphorylase / glucosamine-1-phosphate N-acetyltransferase: glmU (A911_03980).
(4) N-Acetyl-alpha-D-glucosamine 1-phosphate <=> UDP-N-acetyl-alpha-D-glucosamine. UTP + N-Acetyl-alpha-D-glucosamine 1-phosphate <=> Diphosphate + UDP-N-acetyl-alpha-D-glucosamine (R00416, EC 2.7.7.23). Catalysed by bifunctional UDP-N-acetylglucosamine pyrophosphorylase / glucosamine-1-phosphate N-acetyltransferase: glmU.
(5) UDP-N-acetyl-alpha-D-glucosamine <=> UDP-N-acetyl-3-(1-carboxyvinyl)-D-glucosamine. Phosphoenolpyruvate + UDP-N-acetyl-alpha-D-glucosamine <=> UDP-N-acetyl-3-(1-carboxyvinyl)-D-glucosamine + Orthophosphate (R00660, EC 2.5.1.7). Catalysed by UDP-N-acetylglucosamine 1-carboxyvinyltransferase: A911_04165.
(6) UDP-N-acetyl-3-(1-carboxyvinyl)-D-glucosamine <=> UDP-N-acetylmuramate. UDP-N-acetylmuramate + NAD+ <=> UDP-N-acetyl-3-(1-carboxyvinyl)-D-glucosamine + NADH + H+ (R03191, EC 1.3.1.98). Catalysed by UDP-N-acetylmuramate dehydrogenase: murB (A911_08075). Alternatively: UDP-N-acetylmuramate + NADP+ <=> UDP-N-acetyl-3-(1-carboxyvinyl)-D-glucosamine + NADPH + H+ (R03192, EC 1.3.1.98). Catalysed by UDP-N-acetylmuramate dehydrogenase: murB.

## Tryptophan biosynthesis, chorismate => tryptophan (module M00023, complete in this genome)
(1) Chorismate <=> Anthranilate. Chorismate + Ammonia <=> Anthranilate + Pyruvate + H2O (R00985, EC 4.1.3.27). Catalysed by anthranilate synthase component I: A911_01670; anthranilate synthase/phosphoribosyltransferase: A911_01675. Alternatively: Chorismate + L-Glutamine <=> Anthranilate + Pyruvate + L-Glutamate (R00986, EC 4.1.3.27). Catalysed by anthranilate synthase component I: A911_01670; anthranilate synthase/phosphoribosyltransferase: A911_01675.
(2) Anthranilate <=> N-(5-Phospho-D-ribosyl)anthranilate. N-(5-Phospho-D-ribosyl)anthranilate + Diphosphate <=> Anthranilate + 5-Phospho-alpha-D-ribose 1-diphosphate (R01073, EC 2.4.2.18). Catalysed by anthranilate synthase/phosphoribosyltransferase: A911_01675.
(3) N-(5-Phospho-D-ribosyl)anthranilate <=> 1-(2-Carboxyphenylamino)-1-deoxy-D-ribulose 5-phosphate (R03509, EC 5.3.1.24). Catalysed by phosphoribosylanthranilate isomerase: A911_01680.
(4) 1-(2-Carboxyphenylamino)-1-deoxy-D-ribulose 5-phosphate <=> Indoleglycerol phosphate. 1-(2-Carboxyphenylamino)-1-deoxy-D-ribulose 5-phosphate <=> Indoleglycerol phosphate + CO2 + H2O (R03508, EC 4.1.1.48). Catalysed by indole-3-glycerol phosphate synthase: trpC (A911_02435).
(5) Indoleglycerol phosphate <=> L-Tryptophan. L-Serine + Indoleglycerol phosphate <=> L-Tryptophan + D-Glyceraldehyde 3-phosphate + H2O (R02722, EC 4.2.1.20). Catalysed by tryptophan synthase alpha chain: trpA (A911_01690); tryptophan synthase beta chain: A911_01685.

## Threonine biosynthesis, aspartate => homoserine => threonine (module M00018, complete in this genome)
(1) L-Aspartate <=> 4-Phospho-L-aspartate. Reaction R00480 (A911_02840), as in step 1 of module M00016.
(2) 4-Phospho-L-aspartate <=> L-Aspartate 4-semialdehyde. Reaction R02291 (A911_04940), as in step 2 of module M00016.
(3) L-Aspartate 4-semialdehyde <=> L-Homoserine. L-Homoserine + NAD+ <=> L-Aspartate 4-semialdehyde + NADH + H+ (R01773, EC 1.1.1.3). Catalysed by homoserine dehydrogenase: A911_00720. Alternatively: L-Homoserine + NADP+ <=> L-Aspartate 4-semialdehyde + NADPH + H+ (R01775, EC 1.1.1.3). Catalysed by homoserine dehydrogenase: A911_00720.
(4) L-Homoserine <=> O-Phospho-L-homoserine. ATP + L-Homoserine <=> ADP + O-Phospho-L-homoserine (R01771, EC 2.7.1.39). Catalysed by homoserine kinase: A911_00645.
(5) O-Phospho-L-homoserine <=> L-Threonine. O-Phospho-L-homoserine + H2O <=> L-Threonine + Orthophosphate (R01466, EC 4.2.3.1). Catalysed by threonine synthase: A911_03940.

## CMP-Pse5Ac7Ac biosynthesis, UDP-GlcNAc => CMP-Pse5Ac7Ac (module M01007, complete in this genome)
(1) UDP-N-acetyl-alpha-D-glucosamine <=> UDP-2-acetamido-2,6-dideoxy-beta-L-arabino-hexos-4-ulose. UDP-N-acetyl-alpha-D-glucosamine <=> UDP-2-acetamido-2,6-dideoxy-beta-L-arabino-hexos-4-ulose + H2O (R09697, EC 4.2.1.115). Catalysed by UDP-N-acetylglucosamine 4,6-dehydratase: A911_06280.
(2) UDP-2-acetamido-2,6-dideoxy-beta-L-arabino-hexos-4-ulose <=> UDP-4-amino-4,6-dideoxy-N-acetyl-beta-L-altrosamine. UDP-4-amino-4,6-dideoxy-N-acetyl-beta-L-altrosamine + 2-Oxoglutarate <=> UDP-2-acetamido-2,6-dideoxy-beta-L-arabino-hexos-4-ulose + L-Glutamate (R09825, EC 2.6.1.92). Catalysed by UDP-4-amino-4,6-dideoxy-L-N-acetyl-beta-L-altrosamine transaminase: A911_06285.
(3) UDP-4-amino-4,6-dideoxy-N-acetyl-beta-L-altrosamine <=> UDP-2,4-bis(acetamido)-2,4,6-trideoxy-beta-L-altropyranose. UDP-4-amino-4,6-dideoxy-N-acetyl-beta-L-altrosamine + Acetyl-CoA <=> UDP-2,4-bis(acetamido)-2,4,6-trideoxy-beta-L-altropyranose + CoA (R09842, EC 2.3.1.202). Catalysed by UDP-4-amino-4,6-dideoxy-N-acetyl-beta-L-altrosamine N-acetyltransferase: A911_06385.
(4) UDP-2,4-bis(acetamido)-2,4,6-trideoxy-beta-L-altropyranose <=> 2,4-Bis(acetamido)-2,4,6-trideoxy-beta-L-altropyranose. UDP-2,4-bis(acetamido)-2,4,6-trideoxy-beta-L-altropyranose + H2O <=> 2,4-Bis(acetamido)-2,4,6-trideoxy-beta-L-altropyranose + UDP (R09834, EC 3.6.1.57). Catalysed by UDP-2,4-diacetamido-2,4,6-trideoxy-beta-L-altropyranose hydrolase: A911_06380.
(5) 2,4-Bis(acetamido)-2,4,6-trideoxy-beta-L-altropyranose <=> Pseudaminic acid. 2,4-Bis(acetamido)-2,4,6-trideoxy-beta-L-altropyranose + Phosphoenolpyruvate + H2O <=> Pseudaminic acid + Orthophosphate (R09841, EC 2.5.1.97). Catalysed by pseudaminic acid synthase: A911_06405.
(6) Pseudaminic acid <=> CMP-pseudaminic acid. Pseudaminic acid + CTP <=> CMP-pseudaminic acid + Diphosphate (R09843, EC 2.7.7.81). Catalysed by pseudaminic acid cytidylyltransferase: A911_06375.

## Guanine ribonucleotide biosynthesis, IMP => GDP,GTP (module M00050, complete in this genome)
(1) IMP <=> Xanthosine 5'-phosphate. IMP + NAD+ + H2O <=> Xanthosine 5'-phosphate + NADH + H+ (R01130, EC 1.1.1.205). Catalysed by IMP dehydrogenase: A911_05120.
(2) Xanthosine 5'-phosphate <=> GMP. ATP + Xanthosine 5'-phosphate + Ammonia <=> AMP + Diphosphate + GMP (R01230, EC 6.3.5.2). Catalysed by GMP synthase (glutamine-hydrolysing): A911_06060. Alternatively: ATP + Xanthosine 5'-phosphate + L-Glutamine + H2O <=> AMP + Diphosphate + GMP + L-Glutamate (R01231, EC 6.3.5.2). Catalysed by GMP synthase (glutamine-hydrolysing): A911_06060.
(3) GMP <=> GDP. ATP + GMP <=> ADP + GDP (R00332, EC 2.7.4.8). Catalysed by guanylate kinase: gmk (A911_05705).
(4) GDP <=> GTP. ATP + GDP <=> ADP + GTP (R00330, EC 2.7.4.6). Catalysed by nucleoside-diphosphate kinase: ndk.

## Pyrimidine ribonucleotide biosynthesis, UMP => UDP/UTP,CDP/CTP (module M00052, complete in this genome)
(1) UMP <=> UDP. ATP + UMP <=> ADP + UDP (R00158, EC 2.7.4.22). Catalysed by uridylate kinase: pyrH (A911_06190).
(2) UDP <=> UTP. ATP + UDP <=> ADP + UTP (R00156, EC 2.7.4.6). Catalysed by nucleoside-diphosphate kinase: ndk.
(3) UTP <=> CTP. ATP + UTP + Ammonia <=> ADP + Orthophosphate + CTP (R00571, EC 6.3.4.2). Catalysed by CTP synthase: pyrG (A911_00130). Alternatively: ATP + UTP + L-Glutamine + H2O <=> ADP + Orthophosphate + CTP + L-Glutamate (R00573, EC 6.3.4.2). Catalysed by CTP synthase: pyrG.
(4) CTP <=> CDP. ATP + CDP <=> ADP + CTP (R00570, EC 2.7.4.6). Catalysed by nucleoside-diphosphate kinase: ndk.

## ADP-LDmanHep biosynthesis, sedoheptulose-7P => ADP-LDmanHep (module M00064, complete in this genome)
(1) Sedoheptulose 7-phosphate <=> D-glycero-beta-D-manno-Heptose 7-phosphate (R05645, EC 5.3.1.28). Catalysed by D-sedoheptulose 7-phosphate isomerase: A911_05565.
(2) D-glycero-beta-D-manno-Heptose 7-phosphate <=> D-glycero-beta-D-manno-Heptose 1,7-bisphosphate. ATP + D-glycero-beta-D-manno-Heptose 7-phosphate <=> ADP + D-glycero-beta-D-manno-Heptose 1,7-bisphosphate (R05646, EC 2.7.1.167). Catalysed by D-beta-D-heptose 7-phosphate kinase / D-beta-D-heptose 1-phosphate adenosyltransferase: A911_05570.
(3) D-glycero-beta-D-manno-Heptose 1,7-bisphosphate <=> D-glycero-beta-D-manno-Heptose 1-phosphate. D-glycero-beta-D-manno-Heptose 1,7-bisphosphate + H2O <=> D-glycero-beta-D-manno-Heptose 1-phosphate + Orthophosphate (R05647, EC 3.1.3.82). Catalysed by D-glycero-D-manno-heptose 1,7-bisphosphate phosphatase: A911_05580.
(4) D-glycero-beta-D-manno-Heptose 1-phosphate <=> ADP-D-glycero-beta-D-manno-heptose. ATP + D-glycero-beta-D-manno-Heptose 1-phosphate <=> Diphosphate + ADP-D-glycero-beta-D-manno-heptose (R05644, EC 2.7.7.70). Catalysed by D-beta-D-heptose 7-phosphate kinase / D-beta-D-heptose 1-phosphate adenosyltransferase: A911_05570.
(5) ADP-D-glycero-beta-D-manno-heptose <=> ADP-L-glycero-beta-D-manno-heptose (R05176, EC 5.1.3.20). Catalysed by ADP-L-glycero-D-manno-heptose 6-epimerase: A911_05575.

## Pentose phosphate pathway, non-oxidative phase, fructose-6P => ribose-5P (module M00007, complete in this genome)
(1) D-Fructose 6-phosphate + D-Glyceraldehyde 3-phosphate <=> D-Erythrose 4-phosphate + D-Xylulose 5-phosphate (R01067, EC 2.2.1.1). Catalysed by transketolase: A911_07925.
(2) D-Erythrose 4-phosphate + D-Fructose 6-phosphate <=> Sedoheptulose 7-phosphate + D-Glyceraldehyde 3-phosphate. Sedoheptulose 7-phosphate + D-Glyceraldehyde 3-phosphate <=> D-Erythrose 4-phosphate + D-Fructose 6-phosphate (R08575, EC 2.2.1.2). Catalysed by transaldolase: A911_01355.
(3) Sedoheptulose 7-phosphate + D-Glyceraldehyde 3-phosphate <=> D-Ribose 5-phosphate + D-Xylulose 5-phosphate (R01641, EC 2.2.1.1). Catalysed by transketolase: A911_07925.
(4) D-Xylulose 5-phosphate <=> D-Ribulose 5-phosphate. D-Ribulose 5-phosphate <=> D-Xylulose 5-phosphate (R01529, EC 5.1.3.1). Catalysed by ribulose-phosphate 3-epimerase: A911_02200.
(5) D-Ribulose 5-phosphate <=> D-Ribose 5-phosphate. D-Ribose 5-phosphate <=> D-Ribulose 5-phosphate (R01056, EC 5.3.1.6). Catalysed by ribose 5-phosphate isomerase B: A911_04470.

## Coenzyme A biosynthesis, pantothenate => CoA (module M00120, complete in this genome)
(1) Pantothenate <=> D-4'-Phosphopantothenate. ATP + Pantothenate <=> ADP + D-4'-Phosphopantothenate (R03018, EC 2.7.1.33). Catalysed by type III pantothenate kinase: A911_01915.
(2) D-4'-Phosphopantothenate <=> (R)-4'-Phosphopantothenoyl-L-cysteine. CTP + D-4'-Phosphopantothenate + L-Cysteine <=> CMP + Diphosphate + (R)-4'-Phosphopantothenoyl-L-cysteine (R04231, EC 6.3.2.5). Catalysed by phosphopantothenoylcysteine decarboxylase / phosphopantothenate---cysteine ligase: A911_03985.
(3) (R)-4'-Phosphopantothenoyl-L-cysteine <=> Pantetheine 4'-phosphate. (R)-4'-Phosphopantothenoyl-L-cysteine <=> Pantetheine 4'-phosphate + CO2 (R03269, EC 4.1.1.36). Catalysed by phosphopantothenoylcysteine decarboxylase / phosphopantothenate---cysteine ligase: A911_03985.
(4) Pantetheine 4'-phosphate <=> Dephospho-CoA. ATP + Pantetheine 4'-phosphate <=> Diphosphate + Dephospho-CoA (R03035, EC 2.7.7.3). Catalysed by pantetheine-phosphate adenylyltransferase: coaD (A911_03715).
(5) Dephospho-CoA <=> CoA. ATP + Dephospho-CoA <=> ADP + CoA (R00130, EC 2.7.1.24). Catalysed by dephospho-CoA kinase: coaE (A911_07365).

## Biotin biosynthesis, pimeloyl-ACP/CoA => biotin (module M00123, complete in this genome)
(1) Pimeloyl-[acyl-carrier protein] <=> 8-Amino-7-oxononanoate. Pimeloyl-[acyl-carrier protein] + L-Alanine <=> 8-Amino-7-oxononanoate + Acyl-carrier protein + CO2 (R10124, EC 2.3.1.47). Catalysed by 8-amino-7-oxononanoate synthase: A911_01475.
(2) New starting compound: Pimeloyl-CoA <=> 8-Amino-7-oxononanoate. Pimeloyl-CoA + L-Alanine <=> 8-Amino-7-oxononanoate + CoA + CO2 (R03210, EC 2.3.1.47). Catalysed by 8-amino-7-oxononanoate synthase: A911_01475.
(3) 8-Amino-7-oxononanoate <=> 7,8-Diaminononanoate. S-Adenosyl-L-methionine + 8-Amino-7-oxononanoate <=> S-Adenosyl-4-methylthio-2-oxobutanoate + 7,8-Diaminononanoate (R03231, EC 2.6.1.62). Catalysed by adenosylmethionine---8-amino-7-oxononanoate aminotransferase: A911_01480.
(4) 7,8-Diaminononanoate <=> Dethiobiotin. ATP + 7,8-Diaminononanoate + CO2 <=> ADP + Orthophosphate + Dethiobiotin (R03182, EC 6.3.3.3). Catalysed by dethiobiotin synthetase: A911_01485.
(5) Dethiobiotin <=> Biotin. Dethiobiotin + Sulfur donor + 2 S-Adenosyl-L-methionine + 2 e- + 2 H+ <=> Biotin + 2 L-Methionine + 2 5'-Deoxyadenosine (R01078, EC 2.8.1.6). Catalysed by biotin synthase: A911_08115.

## Molybdenum cofactor biosynthesis, GTP => molybdenum cofactor (module M00880, complete in this genome)
(1) GTP <=> (8S)-3',8-Cyclo-7,8-dihydroguanosine 5'-triphosphate. GTP + S-Adenosyl-L-methionine + Reduced acceptor <=> (8S)-3',8-Cyclo-7,8-dihydroguanosine 5'-triphosphate + 5'-Deoxyadenosine + L-Methionine + Acceptor (R09394, EC 4.1.99.22). Catalysed by GTP 3',8-cyclase: moaA (A911_00780).
(2) (8S)-3',8-Cyclo-7,8-dihydroguanosine 5'-triphosphate <=> Precursor Z. (8S)-3',8-Cyclo-7,8-dihydroguanosine 5'-triphosphate + H2O <=> Precursor Z + Diphosphate (R11372, EC 4.6.1.17). Catalysed by cyclic pyranopterin monophosphate synthase: moaC (A911_01215).
(3) Precursor Z <=> Molybdopterin. Precursor Z + 2 Thiocarboxy-[sulfur-carrier protein] <=> Molybdopterin + 2 Sulfur-carrier protein (R09395, EC 2.8.1.12). Catalysed by molybdopterin synthase catalytic subunit: A911_07315.
(4) Molybdopterin <=> Adenylated molybdopterin. ATP + Molybdopterin <=> Diphosphate + Adenylated molybdopterin (R09726, EC 2.7.7.75). Catalysed by molybdopterin adenylyltransferase: mogA (A911_03540).
(5) Adenylated molybdopterin <=> Molybdoenzyme molybdenum cofactor. Adenylated molybdopterin + Molybdate <=> Molybdoenzyme molybdenum cofactor + AMP + H2O (R09735, EC 2.10.1.1). Catalysed by molybdopterin molybdotransferase: A911_04160, A911_07320.

## Menaquinone biosynthesis, modified futalosine pathway (module M00931, complete in this genome)
(1) Chorismate <=> 3-[(1-Carboxyvinyl)oxy]benzoate. Chorismate <=> 3-[(1-Carboxyvinyl)oxy]benzoate + H2O (R10666, EC 4.2.1.151). Catalysed by chorismate dehydratase: A911_06240.
(2) 3-[(1-Carboxyvinyl)oxy]benzoate <=> 6-Amino-6-deoxyfutalosine. S-Adenosyl-L-methionine + 3-[(1-Carboxyvinyl)oxy]benzoate + H2O <=> 6-Amino-6-deoxyfutalosine + L-Methionine + HCO3- (R10667, EC 2.5.1.120). Catalysed by aminodeoxyfutalosine synthase: A911_06645.
(3) 6-Amino-6-deoxyfutalosine <=> Dehypoxanthine futalosine. 6-Amino-6-deoxyfutalosine + H2O <=> Dehypoxanthine futalosine + Adenine (R10668, EC 3.2.2.30). Catalysed by adenosylhomocysteine/aminodeoxyfutalosine nucleosidase: A911_00560.
(4) Dehypoxanthine futalosine <=> Cyclic dehypoxanthine futalosine. Dehypoxanthine futalosine + S-Adenosyl-L-methionine <=> Cyclic dehypoxanthine futalosine + 5'-Deoxyadenosine + L-Methionine (R08588, EC 1.21.98.1). Catalysed by cyclic dehypoxanthinyl futalosine synthase: A911_02255.
(5) Cyclic dehypoxanthine futalosine <=> 1,4-Dihydroxy-6-naphthoate. Cyclic dehypoxanthine futalosine <=> 1,4-Dihydroxy-6-naphthoate + Glycerone (R08589, EC 4.1.99.29). Catalysed by 5,8-dihydroxy-2-naphthoate synthase: A911_08065.

## Adenine ribonucleotide biosynthesis, IMP => ADP,ATP (module M00049, complete in this genome)
(1) IMP <=> N6-(1,2-Dicarboxyethyl)-AMP. GTP + IMP + L-Aspartate <=> GDP + Orthophosphate + N6-(1,2-Dicarboxyethyl)-AMP (R01135, EC 6.3.4.4). Catalysed by adenylosuccinate synthase: A911_07220.
(2) N6-(1,2-Dicarboxyethyl)-AMP <=> AMP. N6-(1,2-Dicarboxyethyl)-AMP <=> Fumarate + AMP (R01083, EC 4.3.2.2). Catalysed by adenylosuccinate lyase: A911_00110.
(3) AMP <=> ADP. ATP + AMP <=> 2 ADP (R00127, EC 2.7.4.3). Catalysed by adenylate kinase: adk (A911_03120).
(4) ADP <=> ATP. ATP + NDP <=> ADP + Nucleoside triphosphate (R00331, EC 2.7.4.6). Catalysed by nucleoside-diphosphate kinase: ndk.

## CMP-KDO biosynthesis, ribulose-5P => CMP-KDO (module M00063, complete in this genome)
(1) D-Ribulose 5-phosphate <=> D-Arabinose 5-phosphate. D-Arabinose 5-phosphate <=> D-Ribulose 5-phosphate (R01530, EC 5.3.1.13). Catalysed by arabinose-5-phosphate isomerase: A911_06940.
(2) D-Arabinose 5-phosphate <=> 3-Deoxy-D-manno-octulosonate 8-phosphate. 3-Deoxy-D-manno-octulosonate 8-phosphate + Orthophosphate <=> Phosphoenolpyruvate + D-Arabinose 5-phosphate + H2O (R03254, EC 2.5.1.55). Catalysed by 2-dehydro-3-deoxyphosphooctonate aldolase (KDO 8-P synthase): A911_01865.
(3) 3-Deoxy-D-manno-octulosonate 8-phosphate <=> 3-Deoxy-D-manno-octulosonate. 3-Deoxy-D-manno-octulosonate 8-phosphate + H2O <=> 3-Deoxy-D-manno-octulosonate + Orthophosphate (R03350, EC 3.1.3.45). Catalysed by 3-deoxy-D-manno-octulosonate 8-phosphate phosphatase (KDO 8-P phosphatase): A911_03160.
(4) 3-Deoxy-D-manno-octulosonate <=> CMP-3-deoxy-D-manno-octulosonate. CTP + 3-Deoxy-D-manno-octulosonate <=> Diphosphate + CMP-3-deoxy-D-manno-octulosonate (R03351, EC 2.7.7.38). Catalysed by 3-deoxy-manno-octulosonate cytidylyltransferase (CMP-KDO synthetase): A911_03945.

## Leucine biosynthesis, 2-oxoisovalerate => 2-oxoisocaproate (module M00432, complete in this genome)
(1) 3-Methyl-2-oxobutanoic acid + Acetyl-CoA <=> alpha-Isopropylmalate. alpha-Isopropylmalate + CoA <=> Acetyl-CoA + 3-Methyl-2-oxobutanoic acid + H2O (R01213, EC 2.3.3.13). Catalysed by 2-isopropylmalate synthase: A911_02650, A911_08285.
(2) alpha-Isopropylmalate => (2R,3S)-3-Isopropylmalate. alpha-Isopropylmalate <=> 2-Isopropylmaleate + H2O (R03968, EC 4.2.1.33). Catalysed by 3-isopropylmalate/(R)-2-methylmalate dehydratase large subunit: A911_08275; 3-isopropylmalate/(R)-2-methylmalate dehydratase small subunit: leuD (A911_08270). Then: (2R,3S)-3-Isopropylmalate <=> 2-Isopropylmaleate + H2O (R04001, EC 4.2.1.33). Catalysed by 3-isopropylmalate/(R)-2-methylmalate dehydratase large subunit: A911_08275; 3-isopropylmalate/(R)-2-methylmalate dehydratase small subunit: leuD.
(3) (2R,3S)-3-Isopropylmalate <=> 4-Methyl-2-oxopentanoate. (2R,3S)-3-Isopropylmalate + NAD+ <=> (2S)-2-Isopropyl-3-oxosuccinate + NADH + H+ (R04426, EC 1.1.1.85). Catalysed by 3-isopropylmalate dehydrogenase: A911_08280. Then: 4-Methyl-2-oxopentanoate + CO2 <=> (2S)-2-Isopropyl-3-oxosuccinate (R01652). Non-enzymatic.

## Fatty acid biosynthesis, initiation (module M00082, complete in this genome)
(1) Acetyl-CoA <=> Malonyl-CoA. ATP + Acetyl-CoA + HCO3- <=> ADP + Orthophosphate + Malonyl-CoA (R00742, EC 6.4.1.2). Catalysed by acetyl-CoA carboxylase, biotin carboxylase subunit: A911_06265; acetyl-CoA carboxylase carboxyl transferase subunit alpha: A911_02160; acetyl-CoA carboxylase carboxyl transferase subunit beta: A911_00610; acetyl-CoA carboxylase biotin carboxyl carrier protein: A911_06270.
(2) Malonyl-CoA <=> Malonyl-[acyl-carrier protein]. Malonyl-CoA + Acyl-carrier protein <=> CoA + Malonyl-[acyl-carrier protein] (R01626, EC 2.3.1.39). Catalysed by [acyl-carrier-protein] S-malonyltransferase: A911_00555.
(3) From the substrate of step 1: Acetyl-CoA <=> Acetyl-[acyl-carrier protein]. Reaction R01624. No gene is listed for this step.
(4) Acetyl-[acyl-carrier protein] + Malonyl-[acyl-carrier protein] <=> Acetoacetyl-[acp]. Reaction R04355 (A911_02155), as in step 1 of module M00083.
* Alternative to steps 3-4: Acetyl-CoA + Malonyl-[acyl-carrier protein] <=> Acetoacetyl-[acp]. Acetyl-CoA + Malonyl-[acyl-carrier protein] <=> Acetoacetyl-[acp] + CoA + CO2 (R10707, EC 2.3.1.180). Catalysed by 3-oxoacyl-[acyl-carrier-protein] synthase III: A911_01585, A911_06330.

## Serine biosynthesis, glycerate-3P => serine (module M00020, complete in this genome)
(1) 3-Phospho-D-glycerate <=> 3-Phosphonooxypyruvate. 3-Phospho-D-glycerate + NAD+ <=> 3-Phosphonooxypyruvate + NADH + H+ (R01513, EC 1.1.1.95). Catalysed by D-3-phosphoglycerate dehydrogenase / 2-oxoglutarate reductase: A911_04305.
(2) 3-Phosphonooxypyruvate <=> O-Phospho-L-serine. O-Phospho-L-serine + 2-Oxoglutarate <=> 3-Phosphonooxypyruvate + L-Glutamate (R04173, EC 2.6.1.52). Catalysed by phosphoserine aminotransferase: A911_01575.
(3) O-Phospho-L-serine <=> L-Serine. O-Phospho-L-serine + H2O <=> L-Serine + Orthophosphate (R00582, EC 3.1.3.3). Catalysed by phosphoserine phosphatase: A911_01360.

## Proline biosynthesis, glutamate => proline (module M00015, complete in this genome)
(1) L-Glutamate <=> L-Glutamyl 5-phosphate. ATP + L-Glutamate <=> ADP + L-Glutamyl 5-phosphate (R00239, EC 2.7.2.11). Catalysed by glutamate 5-kinase: A911_00460.
(2) L-Glutamyl 5-phosphate <=> L-Glutamate 5-semialdehyde. L-Glutamate 5-semialdehyde + Orthophosphate + NADP+ <=> L-Glutamyl 5-phosphate + NADPH + H+ (R03313, EC 1.2.1.41). Catalysed by glutamate-5-semialdehyde dehydrogenase: proA (A911_02720).
(3) L-Glutamate 5-semialdehyde <=> (S)-1-Pyrroline-5-carboxylate. L-Glutamate 5-semialdehyde <=> (S)-1-Pyrroline-5-carboxylate + H2O (R03314). Non-enzymatic.
(4) (S)-1-Pyrroline-5-carboxylate <=> L-Proline. L-Proline + NADP+ <=> (S)-1-Pyrroline-5-carboxylate + NADPH + H+ (R01251, EC 1.5.1.2). Catalysed by pyrroline-5-carboxylate reductase: A911_05205.

## Dissimilatory nitrate reduction, nitrate => ammonia (module M00530, complete in this genome)
(1) Nitrate <=> Nitrite. Nitrite + Acceptor + H2O <=> Nitrate + Reduced acceptor (R00798, EC 1.7.99.-). Catalysed by nitrate reductase (cytochrome): A911_03780; nitrate reductase (cytochrome), electron transfer subunit: A911_03795. Alternatively: 2 Ferrocytochrome + Nitrate <=> 2 Ferricytochrome + Nitrite + H2O (R03071, EC 1.9.6.1). Catalysed by nitrate reductase (cytochrome): A911_03780.
(2) Nitrite <=> Ammonia. Ammonia + 2 H2O + 6 Ferricytochrome c <=> Nitrite + 6 Ferrocytochrome c + 6 H+ (R05712, EC 1.7.2.2). Catalysed by nitrite reductase (cytochrome c-552): A911_06595; cytochrome c nitrite reductase small subunit: A911_06600.

## Phosphatidylethanolamine (PE) biosynthesis, PA => PS => PE (module M00093, complete in this genome)
(1) Phosphatidate <=> CDP-diacylglycerol. CTP + Phosphatidate <=> Diphosphate + CDP-diacylglycerol (R01799, EC 2.7.7.41). Catalysed by phosphatidate cytidylyltransferase: A911_06545.
(2) CDP-diacylglycerol <=> Phosphatidylserine. CDP-diacylglycerol + L-Serine <=> CMP + Phosphatidylserine (R01800, EC 2.7.8.8). Catalysed by CDP-diacylglycerol---serine O-phosphatidyltransferase: A911_05395.
(3) Phosphatidylserine <=> Phosphatidylethanolamine. Phosphatidylserine <=> Phosphatidylethanolamine + CO2 (R02055, EC 4.1.1.65). Catalysed by phosphatidylserine decarboxylase: A911_04110, A911_05400.

## Arginine biosynthesis, ornithine => arginine (module M00844, complete in this genome)
(1) Carbamoyl phosphate + L-Ornithine <=> L-Citrulline. Carbamoyl phosphate + L-Ornithine <=> Orthophosphate + L-Citrulline (R01398, EC 2.1.3.3). Catalysed by ornithine carbamoyltransferase: A911_04795.
(2) L-Citrulline + L-Aspartate <=> N-(L-Arginino)succinate. ATP + L-Citrulline + L-Aspartate <=> AMP + Diphosphate + N-(L-Arginino)succinate (R01954, EC 6.3.4.5). Catalysed by argininosuccinate synthase: A911_03240.
(3) N-(L-Arginino)succinate <=> L-Arginine + Fumarate. N-(L-Arginino)succinate <=> Fumarate + L-Arginine (R01086, EC 4.3.2.1). Catalysed by argininosuccinate lyase: A911_04500.

## CMP-Neu5Ac biosynthesis, bacteria, UDP-GlcNAc => CMP-Neu5Ac (module M00922, complete in this genome)
(1) UDP-N-acetyl-alpha-D-glucosamine <=> N-Acetyl-D-mannosamine. UDP-N-acetyl-alpha-D-glucosamine + H2O <=> N-Acetyl-D-mannosamine + UDP (R00414, EC 3.2.1.183). Catalysed by UDP-N-acetylglucosamine 2-epimerase (hydrolysing): A911_05535.
(2) N-Acetyl-D-mannosamine <=> N-Acetylneuraminate. N-Acetylneuraminate + Orthophosphate <=> N-Acetyl-D-mannosamine + Phosphoenolpyruvate + H2O (R01804, EC 2.5.1.56). Catalysed by N-acetylneuraminate synthase: A911_05530.
(3) N-Acetylneuraminate <=> CMP-N-acetylneuraminate. CTP + N-Acetylneuraminate <=> Diphosphate + CMP-N-acetylneuraminate (R01117, EC 2.7.7.43). Catalysed by N-acylneuraminate cytidylyltransferase: A911_05540.

## UDP-BacNAc4NAc biosynthesis, UDP-GlcNAc => UDP-BacNAc4NAc (module M01010, complete in this genome)
(1) UDP-N-acetyl-alpha-D-glucosamine <=> UDP-2-acetamido-4-dehydro-2,6-dideoxyglucose. UDP-N-acetyl-alpha-D-glucosamine <=> UDP-2-acetamido-4-dehydro-2,6-dideoxyglucose + H2O (R10266, EC 4.2.1.135). Catalysed by UDP-N-acetylglucosamine 4,6-dehydratase: A911_05425.
(2) UDP-2-acetamido-4-dehydro-2,6-dideoxyglucose <=> UDP-2-acetamido-4-amino-2,4,6-trideoxy-alpha-D-glucose. UDP-2-acetamido-4-amino-2,4,6-trideoxy-alpha-D-glucose + 2-Oxoglutarate <=> UDP-2-acetamido-4-dehydro-2,6-dideoxyglucose + L-Glutamate (R04529, EC 2.6.1.34). Catalysed by UDP-N-acetylbacillosamine transaminase: A911_05430.
(3) UDP-2-acetamido-4-amino-2,4,6-trideoxy-alpha-D-glucose <=> UDP-N,N'-diacetylbacillosamine. UDP-2-acetamido-4-amino-2,4,6-trideoxy-alpha-D-glucose + Acetyl-CoA <=> UDP-N,N'-diacetylbacillosamine + CoA (R10099, EC 2.3.1.203). Catalysed by UDP-N-acetylbacillosamine N-acetyltransferase: A911_05440.

## CMP-Leg5Ac7Ac biosynthesis, UDP-BacNAc4NAc => CMP-Leg5Ac7Ac (module M01011, complete in this genome)
(1) UDP-N,N'-diacetylbacillosamine <=> 2,4-Diacetamido-2,4,6-trideoxy-D-mannopyranose. UDP-N,N'-diacetylbacillosamine + H2O <=> UDP + 2,4-Diacetamido-2,4,6-trideoxy-D-mannopyranose (R10187, EC 3.2.1.184). Catalysed by GDP/UDP-N,N'-diacetylbacillosamine 2-epimerase (hydrolysing): A911_06455.
(2) 2,4-Diacetamido-2,4,6-trideoxy-D-mannopyranose <=> N,N'-Diacetyllegionaminate. 2,4-Diacetamido-2,4,6-trideoxy-D-mannopyranose + Phosphoenolpyruvate + H2O <=> N,N'-Diacetyllegionaminate + Orthophosphate (R10304, EC 2.5.1.101). Catalysed by N,N'-diacetyllegionaminate synthase: A911_06450.
(3) N,N'-Diacetyllegionaminate <=> CMP-N,N'-diacetyllegionaminate. CTP + N,N'-Diacetyllegionaminate <=> CMP-N,N'-diacetyllegionaminate + Diphosphate (R10182, EC 2.7.7.82). Catalysed by CMP-N,N'-diacetyllegionaminic acid synthase: A911_06470.

## Cysteine biosynthesis, serine => cysteine (module M00021, complete in this genome)
(1) L-Serine <=> O-Acetyl-L-serine. L-Serine + Acetyl-CoA <=> O-Acetyl-L-serine + CoA (R00586, EC 2.3.1.30). Catalysed by serine O-acetyltransferase: A911_03695.
(2) O-Acetyl-L-serine + Hydrogen sulfide <=> L-Cysteine. O-Acetyl-L-serine + Hydrogen sulfide <=> L-Cysteine + Acetate (R00897, EC 2.5.1.47). Catalysed by cysteine synthase: A911_04405.

## Phosphate acetyltransferase-acetate kinase pathway, acetyl-CoA => acetate (module M00579, complete in this genome)
(1) Acetyl-CoA <=> Acetyl phosphate. Acetyl-CoA + Orthophosphate <=> CoA + Acetyl phosphate (R00230, EC 2.3.1.8). Catalysed by phosphate acetyltransferase: A911_03350.
(2) Acetyl phosphate <=> Acetate. ATP + Acetate <=> ADP + Acetyl phosphate (R00315, EC 2.7.2.1). Catalysed by acetate kinase: A911_03355.

## Proline degradation, proline => glutamate (module M00970, complete in this genome)
(1) L-Proline <=> (S)-1-Pyrroline-5-carboxylate. L-Proline + Quinone <=> (S)-1-Pyrroline-5-carboxylate + Hydroquinone (R01253, EC 1.5.5.2). Catalysed by RHH-type transcriptional regulator, proline utilization regulon repressor / proline dehydrogenase / delta 1-pyrroline-5-carboxylate dehydrogenase: A911_07240.
(2) (S)-1-Pyrroline-5-carboxylate <=> L-Glutamate 5-semialdehyde. L-Glutamate 5-semialdehyde <=> (S)-1-Pyrroline-5-carboxylate + H2O (R03314). Non-enzymatic.
(3) L-Glutamate 5-semialdehyde <=> L-Glutamate. L-Glutamate 5-semialdehyde + NADP+ + H2O <=> L-Glutamate + NADPH + H+ (R13148, EC 1.2.1.88). Catalysed by RHH-type transcriptional regulator, proline utilization regulon repressor / proline dehydrogenase / delta 1-pyrroline-5-carboxylate dehydrogenase: A911_07240.

## Citrate cycle (TCA cycle, Krebs cycle) (module M00009, partly present)
(1) Acetyl-CoA + Oxaloacetate <=> Citrate. Reaction R00351 (A911_08105), as in step 1 of module M00010.
(2) Citrate <=> Isocitrate. Reaction R01325 (A911_04050), as in step 2 of module M00010. Then: Reaction R01900 (A911_04050), as in step 2 of module M00010. Alternatively: Reaction R01324 (A911_04050), as in step 2 of module M00010.
(3) Isocitrate <=> 2-Oxoglutarate. Reaction R01899 (A911_02585), as in step 3 of module M00010. Then: Reaction R00268 (A911_02585), as in step 3 of module M00010. Alternatively: Reaction R00267 (A911_02585), as in step 3 of module M00010.
(4) 2-Oxoglutarate + Enzyme N6-(lipoyl)lysine => [Dihydrolipoyllysine-residue succinyltransferase] S-succinyldihydrolipoyllysine. Reaction R00621 then R03316 or R01700. No gene is listed for this step.
(5) [Dihydrolipoyllysine-residue succinyltransferase] S-succinyldihydrolipoyllysine => Succinyl-CoA + Enzyme N6-(dihydrolipoyl)lysine. Reaction R02570. No gene is listed for this step.
(6) Enzyme N6-(dihydrolipoyl)lysine <=> Enzyme N6-(lipoyl)lysine. Reaction R07618. No gene is listed for this step.
* Alternative to steps 4-5: 2-Oxoglutarate <=> Succinyl-CoA. 2 Reduced ferredoxin + Succinyl-CoA + CO2 + 2 H+ <=> 2 Oxidized ferredoxin + 2-Oxoglutarate + CoA (R01197, EC 1.2.7.11, 1.2.7.3). Catalysed by 2-oxoglutarate/2-oxoacid ferredoxin oxidoreductase subunit alpha: oorA (A911_02610); 2-oxoglutarate/2-oxoacid ferredoxin oxidoreductase subunit beta: oorB (A911_02615); 2-oxoglutarate ferredoxin oxidoreductase subunit delta: oorD (A911_02605); 2-oxoglutarate ferredoxin oxidoreductase subunit gamma: oorC (A911_02620).
(7) Succinyl-CoA <=> Succinate. ATP + Succinate + CoA <=> ADP + Orthophosphate + Succinyl-CoA (R00405, EC 6.2.1.5). Catalysed by succinyl-CoA synthetase alpha subunit: A911_02600; succinyl-CoA synthetase beta subunit: sucC (A911_02595).
(8) Succinate <=> Fumarate. Quinone + Succinate <=> Hydroquinone + Fumarate (R02164, EC 1.3.5.1). Catalysed by succinate dehydrogenase flavoprotein subunit: A911_01990; succinate dehydrogenase iron-sulfur subunit: A911_02135; succinate dehydrogenase cytochrome b subunit: A911_02140; succinate dehydrogenase iron-sulfur subunit: frdB (A911_01995); succinate dehydrogenase subunit C: A911_01985.
(9) Fumarate <=> (S)-Malate. (S)-Malate <=> Fumarate + H2O (R01082, EC 4.2.1.2). Catalysed by fumarate hydratase, class II: fumC (A911_06625).
(10) (S)-Malate <=> Oxaloacetate. (S)-Malate + NAD+ <=> Oxaloacetate + NADH + H+ (R00342, EC 1.1.1.37). Catalysed by malate dehydrogenase: A911_02590. Alternatively: (S)-Malate + Quinone <=> Oxaloacetate + Hydroquinone (R00361, EC 1.1.5.4). Catalysed by malate dehydrogenase (quinone): A911_01910.

## Reductive citrate cycle (Arnon-Buchanan cycle) (module M00173, partly present)
(1) Acetyl-CoA <=> Pyruvate. 2 Reduced ferredoxin + Acetyl-CoA + CO2 + 2 H+ <=> 2 Oxidized ferredoxin + Pyruvate + CoA (R01196, EC 1.2.7.1, 1.2.7.11). Catalysed by 2-oxoglutarate/2-oxoacid ferredoxin oxidoreductase subunit alpha: oorA; 2-oxoglutarate/2-oxoacid ferredoxin oxidoreductase subunit beta: oorB; pyruvate-ferredoxin/flavodoxin oxidoreductase: A911_07110. Alternatively: Pyruvate + CoA + Oxidized flavodoxin <=> Acetyl-CoA + CO2 + Reduced flavodoxin (R10866, EC 1.2.8.1). Catalysed by pyruvate-ferredoxin/flavodoxin oxidoreductase: A911_07110.
(2) Pyruvate <=> Phosphoenolpyruvate. Reaction R00199 or R00206. No gene is listed for this step.
(3) Phosphoenolpyruvate <=> Oxaloacetate. Reaction R00345. No gene is listed for this step.
* Alternative to steps 2-3: Pyruvate <=> Oxaloacetate. ATP + Pyruvate + HCO3- <=> ADP + Orthophosphate + Oxaloacetate (R00344, EC 6.4.1.1). Catalysed by pyruvate carboxylase subunit A: A911_05010; pyruvate carboxylase subunit B: A911_04510.
(4) Oxaloacetate <=> (S)-Malate. Reaction R00342 (A911_02590), as in step 10 of module M00009.
(5) (S)-Malate <=> Fumarate. Reaction R01082 (fumC), as in step 9 of module M00009.
(6) Fumarate <=> Succinate. Reaction R02164 (A911_01990, A911_02135, A911_02140, frdB, A911_01985), as in step 8 of module M00009.
